A KEGG organism pathway
Organism: Candidatus Endolissoclinum faulkneri L5 (Prokaryotes > Bacteria > Alphaproteobacteria > Endolissoclinum)
Genes are placed on KEGG's reference pathway by orthology. The organism may not use every step.

Reaction sequence 1
Step 1: 5-(2-Hydroxyethyl)-4-methylthiazole => 4-Methyl-5-(2-phosphooxyethyl)thiazole. ATP + 5-(2-Hydroxyethyl)-4-methylthiazole <=> ADP + 4-Methyl-5-(2-phosphooxyethyl)thiazole (R04448, EC 2.7.1.50). Catalysed by hydroxyethylthiazole kinase: thiM (P856_571).
Step 2: New starting compound: 4-Amino-5-hydroxymethyl-2-methylpyrimidine => 4-Amino-2-methyl-5-(phosphooxymethyl)pyrimidine. ATP + 4-Amino-5-hydroxymethyl-2-methylpyrimidine <=> ADP + 4-Amino-2-methyl-5-(phosphooxymethyl)pyrimidine (R03471, EC 2.7.1.49). Catalysed by hydroxymethylpyrimidine/phosphomethylpyrimidine kinase: thiD (P856_293).
Step 3: 4-Amino-2-methyl-5-(phosphooxymethyl)pyrimidine => 4-Amino-5-hydroxymethyl-2-methylpyrimidine diphosphate. ATP + 4-Amino-2-methyl-5-(phosphooxymethyl)pyrimidine <=> ADP + 4-Amino-5-hydroxymethyl-2-methylpyrimidine diphosphate (R04509, EC 2.7.4.7). Catalysed by hydroxymethylpyrimidine/phosphomethylpyrimidine kinase: thiD.
Step 4: 4-Amino-5-hydroxymethyl-2-methylpyrimidine diphosphate + 4-Methyl-5-(2-phosphooxyethyl)thiazole => Thiamin monophosphate. 4-Amino-5-hydroxymethyl-2-methylpyrimidine diphosphate + 4-Methyl-5-(2-phosphooxyethyl)thiazole <=> Diphosphate + Thiamin monophosphate (R03223, EC 2.5.1.3). Catalysed by thiamine-phosphate pyrophosphorylase: thiE (P856_768).

Reaction sequence 2 (genes listed for only part of it)
Step 1: Glycine + NAD+ => ADP-5-ethyl-4-methylthiazole-2-carboxylate. Reaction R12026. No gene is listed for this step.
Step 2: ADP-5-ethyl-4-methylthiazole-2-carboxylate => 2-(2-Carboxy-4-methylthiazol-5-yl)ethyl phosphate. Reaction R10711. No gene is listed for this step.
Step 3: New starting compound: Aminoimidazole ribotide => 4-Amino-2-methyl-5-(phosphooxymethyl)pyrimidine. Reaction R03472. No gene is listed for this step.
Step 4: 4-Amino-2-methyl-5-(phosphooxymethyl)pyrimidine => 4-Amino-5-hydroxymethyl-2-methylpyrimidine diphosphate. Reaction R04509 (thiD), as in step 3 of reaction sequence 1.
Step 5: 4-Amino-5-hydroxymethyl-2-methylpyrimidine diphosphate + 2-(2-Carboxy-4-methylthiazol-5-yl)ethyl phosphate => Thiamin monophosphate. 4-Amino-5-hydroxymethyl-2-methylpyrimidine diphosphate + 2-(2-Carboxy-4-methylthiazol-5-yl)ethyl phosphate <=> Thiamin monophosphate + Diphosphate + CO2 (R10712, EC 2.5.1.3). Catalysed by thiamine-phosphate pyrophosphorylase: thiE.
Step 6: Thiamin monophosphate => Thiamin diphosphate. ATP + Thiamin monophosphate <=> ADP + Thiamin diphosphate (R00617, EC 2.7.4.16). Catalysed by thiamine-monophosphate kinase: thiL (P856_485).

Further reactions
Thiamin diphosphate => Thiamin triphosphate. Thiamin diphosphate + ADP <=> Thiamin triphosphate + AMP (R11319, EC 2.7.4.3). Catalysed by adenylate kinase: adk (P856_126).
D-Glyceraldehyde 3-phosphate + Pyruvate => 1-Deoxy-D-xylulose 5-phosphate. Pyruvate + D-Glyceraldehyde 3-phosphate <=> 1-Deoxy-D-xylulose 5-phosphate + CO2 (R05636, EC 2.2.1.7). Catalysed by 1-deoxy-D-xylulose-5-phosphate synthase: dxs (P856_607).
[Enzyme]-cysteine + L-Cysteine => [Enzyme]-S-sulfanylcysteine. [Enzyme]-cysteine + L-Cysteine <=> [Enzyme]-S-sulfanylcysteine + L-Alanine (R07460, EC 2.8.1.7). Catalysed by cysteine desulfurase: nifS (P856_99).

Compounds on the reference map, across all species
NAD+; Pyridoxal phosphate; Pyruvate; Glycine; Thiamin diphosphate; L-Tyrosine; L-Cysteine; D-Glyceraldehyde 3-phosphate; Thiamine; Thiamin monophosphate; 4-Amino-5-hydroxymethyl-2-methylpyrimidine; Thiamine acetic acid; Thiamin triphosphate; Aminoimidazole ribotide; 5-(2-Hydroxyethyl)-4-methylthiazole; 4-Methyl-5-(2-phosphooxyethyl)thiazole; 4-Amino-2-methyl-5-(phosphooxymethyl)pyrimidine; 4-Amino-5-hydroxymethyl-2-methylpyrimidine diphosphate; Thiamine aldehyde; 1-Deoxy-D-xylulose 5-phosphate; Iminoglycine; Sulfur-carrier protein; [Enzyme]-cysteine; [Enzyme]-S-sulfanylcysteine; Adenylyl-[sulfur-carrier protein]; Thiocarboxy-[sulfur-carrier protein]; N-Formyl-4-amino-5-aminomethyl-2-methylpyrimidine; 2-[(2R,5Z)-2-Carboxy-4-methylthiazol-5(2H)-ylidene]ethyl phosphate; 2-(2-Carboxy-4-methylthiazol-5-yl)ethyl phosphate; 4-Amino-5-aminomethyl-2-methylpyrimidine; ADP-5-ethyl-4-methylthiazole-2-carboxylate

The pathway described above: Thiamine metabolism - Candidatus Endolissoclinum faulkneri L5
KEGG pathway efk00730
Class: Metabolism > Metabolism of cofactors and vitamins

Modules complete in this genome
Thiamine salvage pathway, HMP/HET => TMP (M00899)

Related pathways
Glycolysis / Gluconeogenesis; Purine metabolism; Glycine, serine and threonine metabolism; Cysteine and methionine metabolism; Phenylalanine, tyrosine and tryptophan biosynthesis; Vitamin B6 metabolism
